Cardiolipin Biosynthesis CL(11:0/13:0/17:0/19:0) (SMP0257975)

Organism: Mus musculus
Category: Metabolite Pathway / Metabolic

Description:
Cardiolipin (CL) is an important component of the inner mitochondrial membrane where it constitutes about 20% of the total lipid composition. It is essential for the optimal function of numerous enzymes that are involved in mitochondrial energy metabolism (Wikipedia). Cardiolipin biosynthesis occurs mainly in the mitochondria, but there also exists an alternative synthesis route for CDP-diacylglycerol that takes place in the endoplasmic reticulum. This second route may supplement this pathway. All membrane-localized enzymes are coloured dark green in the image. First, dihydroxyacetone phosphate (or glycerone phosphate) from glycolysis is used by the cytosolic enzyme glycerol-3-phosphate dehydrogenase [NAD(+)] to synthesize sn-glycerol 3-phosphate. Second, the mitochondrial outer membrane enzyme glycerol-3-phosphate acyltransferase esterifies an acyl-group to the sn-1 position of sn-glycerol 3-phosphate to form 1-acyl-sn-glycerol 3-phosphate (lysophosphatidic acid or LPA). Third, the enzyme 1-acyl-sn-glycerol-3-phosphate acyltransferase converts LPA into phosphatidic acid (PA or 1,2-diacyl-sn-glycerol 3-phosphate) by esterifying an acyl-group to the sn-2 position of the glycerol backbone. PA is then transferred to the inner mitochondrial membrane to continue cardiolipin synthesis. Fourth, magnesium-dependent phosphatidate cytidylyltransferase catalyzes the conversion of PA into CDP-diacylglycerol. Fifth, CDP-diacylglycerol--glycerol-3-phosphate 3-phosphatidyltransferase synthesizes phosphatidylglycerophosphate (PGP). Sixth, phosphatidylglycerophosphatase and protein-tyrosine phosphatase dephosphorylates PGP to form phosphatidylglycerol (PG). Last, cardiolipin synthase catalyzes the synthesis of cardiolipin by transferring a phosphatidyl group from a second CDP-diacylglycerol to PG. It requires a divalent metal cation cofactor.

References:
PMID 3027100, PMID 3755721, PMID 3015943, PMID 1721057, PMID 16682971, PMID 16141072